# Peroxisome - Bacillus thuringiensis HD-771
KEGG pathway bti04146
Organism: Bacillus thuringiensis HD-771 (Prokaryotes > Bacteria > Bacilli > Bacillus)
The steps and any description are KEGG's general ones. This genome's genes are matched to them by orthology.
Class: Cellular Processes > Transport and catabolism

Genes:
  BTG_25895: isocitrate dehydrogenase [K00031; EC 1.1.1.42]
  BTG_07005: hydroxymethylglutaryl-CoA lyase [K01640; EC 4.1.3.4]
  BTG_15510: long-chain-fatty-acid--CoA ligase [K01897; EC 6.2.1.3]
  BTG_26250: long-chain-fatty-acid--CoA ligase [K01897; EC 6.2.1.3]
  BTG_04300: catalase [K03781; EC 1.11.1.6]
  BTG_14975: catalase [K03781; EC 1.11.1.6]
  BTG_17000: catalase [K03781; EC 1.11.1.6]
  BTG_13400: superoxide dismutase [K04564; EC 1.15.1.1]
  BTG_21150: superoxide dismutase [K04564; EC 1.15.1.1]
  BTG_27755: superoxide dismutase [K04564; EC 1.15.1.1]
  BTG_24345: superoxide dismutase, Cu-Zn [K04565; EC 1.15.1.1]
